Organism: Homo sapiens

## Associated metabolites
TG(14:0/20:4(8Z,11Z,14Z,17Z)/20:0); TG(14:0/20:4(8Z,11Z,14Z,17Z)/22:0); TG(14:0/20:4(8Z,11Z,14Z,17Z)/24:0); TG(14:0/20:4(8Z,11Z,14Z,17Z)/14:1(9Z)); TG(14:0/20:4(8Z,11Z,14Z,17Z)/16:1(9Z)); TG(14:0/20:4(8Z,11Z,14Z,17Z)/18:1(11Z)); TG(14:0/20:4(8Z,11Z,14Z,17Z)/18:1(9Z)); TG(14:0/20:4(8Z,11Z,14Z,17Z)/20:1(11Z)); TG(14:0/20:4(8Z,11Z,14Z,17Z)/20:3(5Z,8Z,11Z)); TG(14:0/20:4(8Z,11Z,14Z,17Z)/22:1(13Z)); TG(14:0/20:4(8Z,11Z,14Z,17Z)/24:1(15Z)); TG(14:0/20:4(8Z,11Z,14Z,17Z)/18:2(9Z,12Z)); TG(14:0/20:4(8Z,11Z,14Z,17Z)/18:3(6Z,9Z,12Z)); TG(14:0/20:4(8Z,11Z,14Z,17Z)/20:2n6); TG(14:0/20:4(8Z,11Z,14Z,17Z)/20:3n6); TG(14:0/20:4(8Z,11Z,14Z,17Z)/20:4(5Z,8Z,11Z,14Z)); TG(14:0/20:4(8Z,11Z,14Z,17Z)/22:2(13Z,16Z)); TG(14:0/20:4(8Z,11Z,14Z,17Z)/22:4(7Z,10Z,13Z,16Z)); TG(14:0/20:4(8Z,11Z,14Z,17Z)/22:5(4Z,7Z,10Z,13Z,16Z)); TG(14:0/20:4(8Z,11Z,14Z,17Z)/18:3(9Z,12Z,15Z)); TG(14:0/20:4(8Z,11Z,14Z,17Z)/18:4(6Z,9Z,12Z,15Z)); TG(14:0/20:4(8Z,11Z,14Z,17Z)/20:4(8Z,11Z,14Z,17Z)); TG(14:0/20:4(8Z,11Z,14Z,17Z)/20:5(5Z,8Z,11Z,14Z,17Z)); TG(14:0/20:4(8Z,11Z,14Z,17Z)/22:5(7Z,10Z,13Z,16Z,19Z)); TG(14:0/20:4(8Z,11Z,14Z,17Z)/22:6(4Z,7Z,10Z,13Z,16Z,19Z)); TG(14:0/20:4(8Z,11Z,14Z,17Z)/O-18:0); TG(14:0/20:5(5Z,8Z,11Z,14Z,17Z)/14:0); TG(14:0/20:5(5Z,8Z,11Z,14Z,17Z)/15:0); TG(14:0/20:5(5Z,8Z,11Z,14Z,17Z)/16:0); TG(14:0/20:5(5Z,8Z,11Z,14Z,17Z)/18:0); TG(14:0/20:5(5Z,8Z,11Z,14Z,17Z)/20:0); TG(14:0/20:5(5Z,8Z,11Z,14Z,17Z)/22:0); TG(14:0/20:5(5Z,8Z,11Z,14Z,17Z)/24:0); TG(14:0/20:5(5Z,8Z,11Z,14Z,17Z)/14:1(9Z)); TG(14:0/20:5(5Z,8Z,11Z,14Z,17Z)/16:1(9Z)); TG(14:0/20:5(5Z,8Z,11Z,14Z,17Z)/18:1(11Z)); TG(14:0/20:5(5Z,8Z,11Z,14Z,17Z)/18:1(9Z)); TG(14:0/20:5(5Z,8Z,11Z,14Z,17Z)/20:1(11Z)); TG(14:0/20:5(5Z,8Z,11Z,14Z,17Z)/20:3(5Z,8Z,11Z)); TG(14:0/20:5(5Z,8Z,11Z,14Z,17Z)/22:1(13Z)); TG(14:0/20:5(5Z,8Z,11Z,14Z,17Z)/24:1(15Z)); TG(14:0/20:5(5Z,8Z,11Z,14Z,17Z)/18:2(9Z,12Z)); TG(14:0/20:5(5Z,8Z,11Z,14Z,17Z)/18:3(6Z,9Z,12Z)); TG(14:0/20:5(5Z,8Z,11Z,14Z,17Z)/20:2n6); TG(14:0/20:5(5Z,8Z,11Z,14Z,17Z)/20:3n6); TG(14:0/20:5(5Z,8Z,11Z,14Z,17Z)/20:4(5Z,8Z,11Z,14Z)); TG(14:0/20:5(5Z,8Z,11Z,14Z,17Z)/22:2(13Z,16Z)); TG(14:0/20:5(5Z,8Z,11Z,14Z,17Z)/22:4(7Z,10Z,13Z,16Z)); TG(14:0/20:5(5Z,8Z,11Z,14Z,17Z)/22:5(4Z,7Z,10Z,13Z,16Z)); TG(14:0/20:5(5Z,8Z,11Z,14Z,17Z)/18:3(9Z,12Z,15Z)); TG(14:0/20:5(5Z,8Z,11Z,14Z,17Z)/18:4(6Z,9Z,12Z,15Z)); TG(14:0/20:5(5Z,8Z,11Z,14Z,17Z)/20:4(8Z,11Z,14Z,17Z)); TG(14:0/20:5(5Z,8Z,11Z,14Z,17Z)/20:5(5Z,8Z,11Z,14Z,17Z)); TG(14:0/20:5(5Z,8Z,11Z,14Z,17Z)/22:5(7Z,10Z,13Z,16Z,19Z)); TG(14:0/20:5(5Z,8Z,11Z,14Z,17Z)/22:6(4Z,7Z,10Z,13Z,16Z,19Z)); TG(14:0/20:5(5Z,8Z,11Z,14Z,17Z)/O-18:0); TG(14:0/22:5(7Z,10Z,13Z,16Z,19Z)/14:0); TG(14:0/22:5(7Z,10Z,13Z,16Z,19Z)/15:0); TG(14:0/22:5(7Z,10Z,13Z,16Z,19Z)/16:0); TG(14:0/22:5(7Z,10Z,13Z,16Z,19Z)/18:0); TG(14:0/22:5(7Z,10Z,13Z,16Z,19Z)/20:0); TG(14:0/22:5(7Z,10Z,13Z,16Z,19Z)/22:0); TG(14:0/22:5(7Z,10Z,13Z,16Z,19Z)/24:0); TG(14:0/22:5(7Z,10Z,13Z,16Z,19Z)/14:1(9Z)); TG(14:0/22:5(7Z,10Z,13Z,16Z,19Z)/16:1(9Z)); TG(14:0/22:5(7Z,10Z,13Z,16Z,19Z)/18:1(11Z)); TG(14:0/22:5(7Z,10Z,13Z,16Z,19Z)/18:1(9Z)); TG(14:0/22:5(7Z,10Z,13Z,16Z,19Z)/20:1(11Z)); TG(14:0/22:5(7Z,10Z,13Z,16Z,19Z)/20:3(5Z,8Z,11Z)); TG(14:0/22:5(7Z,10Z,13Z,16Z,19Z)/22:1(13Z)); TG(14:0/22:5(7Z,10Z,13Z,16Z,19Z)/24:1(15Z)); TG(14:0/22:5(7Z,10Z,13Z,16Z,19Z)/18:2(9Z,12Z)); TG(14:0/22:5(7Z,10Z,13Z,16Z,19Z)/18:3(6Z,9Z,12Z)); TG(14:0/22:5(7Z,10Z,13Z,16Z,19Z)/20:2n6); TG(14:0/22:5(7Z,10Z,13Z,16Z,19Z)/20:3n6); TG(14:0/22:5(7Z,10Z,13Z,16Z,19Z)/20:4(5Z,8Z,11Z,14Z)); TG(14:0/22:5(7Z,10Z,13Z,16Z,19Z)/22:2(13Z,16Z)); TG(14:0/22:5(7Z,10Z,13Z,16Z,19Z)/22:4(7Z,10Z,13Z,16Z)); TG(14:0/22:5(7Z,10Z,13Z,16Z,19Z)/22:5(4Z,7Z,10Z,13Z,16Z)); TG(14:0/22:5(7Z,10Z,13Z,16Z,19Z)/18:3(9Z,12Z,15Z)); TG(14:0/22:5(7Z,10Z,13Z,16Z,19Z)/18:4(6Z,9Z,12Z,15Z)); TG(14:0/22:5(7Z,10Z,13Z,16Z,19Z)/20:4(8Z,11Z,14Z,17Z)); TG(14:0/22:5(7Z,10Z,13Z,16Z,19Z)/20:5(5Z,8Z,11Z,14Z,17Z)); TG(14:0/22:5(7Z,10Z,13Z,16Z,19Z)/22:5(7Z,10Z,13Z,16Z,19Z)); TG(14:0/22:5(7Z,10Z,13Z,16Z,19Z)/22:6(4Z,7Z,10Z,13Z,16Z,19Z)); TG(14:0/22:5(7Z,10Z,13Z,16Z,19Z)/O-18:0); TG(14:0/22:6(4Z,7Z,10Z,13Z,16Z,19Z)/14:0); TG(14:0/22:6(4Z,7Z,10Z,13Z,16Z,19Z)/15:0); TG(14:0/22:6(4Z,7Z,10Z,13Z,16Z,19Z)/16:0); TG(14:0/22:6(4Z,7Z,10Z,13Z,16Z,19Z)/18:0); TG(14:0/22:6(4Z,7Z,10Z,13Z,16Z,19Z)/20:0); TG(14:0/22:6(4Z,7Z,10Z,13Z,16Z,19Z)/22:0); TG(14:0/22:6(4Z,7Z,10Z,13Z,16Z,19Z)/24:0); TG(14:0/22:6(4Z,7Z,10Z,13Z,16Z,19Z)/14:1(9Z)); TG(14:0/22:6(4Z,7Z,10Z,13Z,16Z,19Z)/16:1(9Z)); TG(14:0/22:6(4Z,7Z,10Z,13Z,16Z,19Z)/18:1(11Z)); TG(14:0/22:6(4Z,7Z,10Z,13Z,16Z,19Z)/18:1(9Z)); TG(14:0/22:6(4Z,7Z,10Z,13Z,16Z,19Z)/20:1(11Z)); TG(14:0/22:6(4Z,7Z,10Z,13Z,16Z,19Z)/20:3(5Z,8Z,11Z)); TG(14:0/22:6(4Z,7Z,10Z,13Z,16Z,19Z)/22:1(13Z)); TG(14:0/22:6(4Z,7Z,10Z,13Z,16Z,19Z)/24:1(15Z)); TG(14:0/22:6(4Z,7Z,10Z,13Z,16Z,19Z)/18:2(9Z,12Z)); TG(14:0/22:6(4Z,7Z,10Z,13Z,16Z,19Z)/18:3(6Z,9Z,12Z)); TG(14:0/22:6(4Z,7Z,10Z,13Z,16Z,19Z)/20:2n6); TG(14:0/22:6(4Z,7Z,10Z,13Z,16Z,19Z)/20:3n6); TG(14:0/22:6(4Z,7Z,10Z,13Z,16Z,19Z)/20:4(5Z,8Z,11Z,14Z)); TG(14:0/22:6(4Z,7Z,10Z,13Z,16Z,19Z)/22:2(13Z,16Z)); TG(14:0/22:6(4Z,7Z,10Z,13Z,16Z,19Z)/22:4(7Z,10Z,13Z,16Z)); TG(14:0/22:6(4Z,7Z,10Z,13Z,16Z,19Z)/22:5(4Z,7Z,10Z,13Z,16Z)); TG(14:0/22:6(4Z,7Z,10Z,13Z,16Z,19Z)/18:3(9Z,12Z,15Z)); TG(14:0/22:6(4Z,7Z,10Z,13Z,16Z,19Z)/18:4(6Z,9Z,12Z,15Z)); TG(14:0/22:6(4Z,7Z,10Z,13Z,16Z,19Z)/20:4(8Z,11Z,14Z,17Z)); TG(14:0/22:6(4Z,7Z,10Z,13Z,16Z,19Z)/20:5(5Z,8Z,11Z,14Z,17Z)); TG(14:0/22:6(4Z,7Z,10Z,13Z,16Z,19Z)/22:5(7Z,10Z,13Z,16Z,19Z)); TG(14:0/22:6(4Z,7Z,10Z,13Z,16Z,19Z)/22:6(4Z,7Z,10Z,13Z,16Z,19Z)); TG(14:0/22:6(4Z,7Z,10Z,13Z,16Z,19Z)/O-18:0); TG(14:0/O-18:0/14:0); TG(14:0/O-18:0/15:0); TG(14:0/O-18:0/16:0); TG(14:0/O-18:0/18:0); TG(14:0/O-18:0/20:0); TG(14:0/O-18:0/22:0); TG(14:0/O-18:0/24:0); TG(14:0/O-18:0/14:1(9Z)); TG(14:0/O-18:0/16:1(9Z)); TG(14:0/O-18:0/18:1(11Z)); TG(14:0/O-18:0/18:1(9Z)); TG(14:0/O-18:0/20:1(11Z)); TG(14:0/O-18:0/20:3(5Z,8Z,11Z)); TG(14:0/O-18:0/22:1(13Z)); TG(14:0/O-18:0/24:1(15Z)); TG(14:0/O-18:0/18:2(9Z,12Z)); TG(14:0/O-18:0/18:3(6Z,9Z,12Z)); TG(14:0/O-18:0/20:2n6); TG(14:0/O-18:0/20:3n6); TG(14:0/O-18:0/20:4(5Z,8Z,11Z,14Z)); TG(14:0/O-18:0/22:2(13Z,16Z)); TG(14:0/O-18:0/22:4(7Z,10Z,13Z,16Z)); TG(14:0/O-18:0/22:5(4Z,7Z,10Z,13Z,16Z)); TG(14:0/O-18:0/18:3(9Z,12Z,15Z)); TG(14:0/O-18:0/18:4(6Z,9Z,12Z,15Z)); TG(14:0/O-18:0/20:4(8Z,11Z,14Z,17Z)); TG(14:0/O-18:0/20:5(5Z,8Z,11Z,14Z,17Z)); TG(14:0/O-18:0/22:5(7Z,10Z,13Z,16Z,19Z)); TG(14:0/O-18:0/22:6(4Z,7Z,10Z,13Z,16Z,19Z)); TG(15:0/14:0/15:0); TG(15:0/14:0/16:0); TG(15:0/14:0/18:0); TG(15:0/14:0/20:0); TG(15:0/14:0/22:0); TG(15:0/14:0/24:0); TG(15:0/14:0/14:1(9Z)); TG(15:0/14:0/16:1(9Z)); TG(15:0/14:0/18:1(11Z)); TG(15:0/14:0/18:1(9Z)); TG(15:0/14:0/20:1(11Z)); TG(15:0/14:0/20:3(5Z,8Z,11Z)); TG(15:0/14:0/22:1(13Z)); TG(15:0/14:0/24:1(15Z)); TG(15:0/14:0/18:2(9Z,12Z)); TG(15:0/14:0/18:3(6Z,9Z,12Z)); TG(15:0/14:0/20:2n6); TG(15:0/14:0/20:3n6); TG(15:0/14:0/20:4(5Z,8Z,11Z,14Z)); TG(15:0/14:0/22:2(13Z,16Z)); TG(15:0/14:0/22:4(7Z,10Z,13Z,16Z)); TG(15:0/14:0/22:5(4Z,7Z,10Z,13Z,16Z)); TG(15:0/14:0/18:3(9Z,12Z,15Z)); TG(15:0/14:0/18:4(6Z,9Z,12Z,15Z)); TG(15:0/14:0/20:4(8Z,11Z,14Z,17Z)); TG(15:0/14:0/20:5(5Z,8Z,11Z,14Z,17Z)); TG(15:0/14:0/22:5(7Z,10Z,13Z,16Z,19Z)); TG(15:0/14:0/22:6(4Z,7Z,10Z,13Z,16Z,19Z)); TG(15:0/14:0/O-18:0); TG(15:0/15:0/15:0); TG(15:0/15:0/16:0); TG(15:0/15:0/18:0); TG(15:0/15:0/20:0); TG(15:0/15:0/22:0); TG(15:0/15:0/24:0); TG(15:0/15:0/14:1(9Z)); TG(15:0/15:0/16:1(9Z)); TG(15:0/15:0/18:1(11Z)); TG(15:0/15:0/18:1(9Z)); TG(15:0/15:0/20:1(11Z)); TG(15:0/15:0/20:3(5Z,8Z,11Z)); TG(15:0/15:0/22:1(13Z)); TG(15:0/15:0/24:1(15Z)); TG(15:0/15:0/18:2(9Z,12Z)); TG(15:0/15:0/18:3(6Z,9Z,12Z)); TG(15:0/15:0/20:2n6); TG(15:0/15:0/20:3n6); TG(15:0/15:0/20:4(5Z,8Z,11Z,14Z)); TG(15:0/15:0/22:2(13Z,16Z)); TG(15:0/15:0/22:4(7Z,10Z,13Z,16Z)); TG(15:0/15:0/22:5(4Z,7Z,10Z,13Z,16Z)); TG(15:0/15:0/18:3(9Z,12Z,15Z)); TG(15:0/15:0/18:4(6Z,9Z,12Z,15Z)); TG(15:0/15:0/20:4(8Z,11Z,14Z,17Z)); TG(15:0/15:0/20:5(5Z,8Z,11Z,14Z,17Z)); TG(15:0/15:0/22:5(7Z,10Z,13Z,16Z,19Z)); TG(15:0/15:0/22:6(4Z,7Z,10Z,13Z,16Z,19Z)); TG(15:0/15:0/O-18:0); TG(15:0/16:0/15:0); TG(15:0/16:0/16:0); TG(15:0/16:0/18:0); TG(15:0/16:0/20:0); TG(15:0/16:0/22:0); TG(15:0/16:0/24:0); TG(15:0/16:0/14:1(9Z)); TG(15:0/16:0/16:1(9Z)); TG(15:0/16:0/18:1(11Z)); TG(15:0/16:0/18:1(9Z)); TG(15:0/16:0/20:1(11Z)); TG(15:0/16:0/20:3(5Z,8Z,11Z)); TG(15:0/16:0/22:1(13Z)); TG(15:0/16:0/24:1(15Z)); TG(15:0/16:0/18:2(9Z,12Z)); TG(15:0/16:0/18:3(6Z,9Z,12Z)); TG(15:0/16:0/22:2(13Z,16Z)); TG(15:0/16:0/22:4(7Z,10Z,13Z,16Z)); TG(15:0/16:0/22:5(4Z,7Z,10Z,13Z,16Z)); TG(15:0/16:0/18:3(9Z,12Z,15Z)); TG(15:0/16:0/18:4(6Z,9Z,12Z,15Z)); TG(15:0/16:0/20:4(8Z,11Z,14Z,17Z)); TG(15:0/16:0/20:5(5Z,8Z,11Z,14Z,17Z)); TG(15:0/16:0/22:5(7Z,10Z,13Z,16Z,19Z)); TG(15:0/16:0/22:6(4Z,7Z,10Z,13Z,16Z,19Z)); TG(15:0/16:0/O-18:0); TG(15:0/18:0/15:0); TG(15:0/18:0/16:0); TG(15:0/18:0/18:0); TG(15:0/18:0/20:0); TG(15:0/18:0/22:0); TG(15:0/18:0/24:0); TG(15:0/18:0/14:1(9Z)); TG(15:0/18:0/16:1(9Z)); TG(15:0/18:0/18:1(11Z)); TG(15:0/18:0/18:1(9Z)); TG(15:0/18:0/20:1(11Z)); TG(15:0/18:0/20:3(5Z,8Z,11Z)); TG(15:0/18:0/22:1(13Z)); TG(15:0/18:0/24:1(15Z)); TG(15:0/18:0/18:3(6Z,9Z,12Z)); TG(15:0/18:0/20:2n6); TG(15:0/18:0/20:3n6); TG(15:0/18:0/20:4(5Z,8Z,11Z,14Z)); TG(15:0/18:0/22:2(13Z,16Z)); TG(15:0/18:0/22:4(7Z,10Z,13Z,16Z)); TG(15:0/18:0/22:5(4Z,7Z,10Z,13Z,16Z)); TG(15:0/18:0/18:4(6Z,9Z,12Z,15Z)); TG(15:0/18:0/20:4(8Z,11Z,14Z,17Z)); TG(15:0/18:0/20:5(5Z,8Z,11Z,14Z,17Z)); TG(15:0/18:0/22:5(7Z,10Z,13Z,16Z,19Z)); TG(15:0/18:0/22:6(4Z,7Z,10Z,13Z,16Z,19Z)); TG(15:0/18:0/O-18:0); TG(15:0/20:0/15:0); TG(15:0/20:0/16:0); TG(15:0/20:0/18:0); TG(15:0/20:0/20:0); TG(15:0/20:0/22:0); TG(15:0/20:0/24:0); TG(15:0/20:0/16:1(9Z)); TG(15:0/20:0/18:1(11Z)); TG(15:0/20:0/18:1(9Z)); TG(15:0/20:0/20:1(11Z)); TG(15:0/20:0/20:3(5Z,8Z,11Z)); TG(15:0/20:0/22:1(13Z)); TG(15:0/20:0/24:1(15Z)); TG(15:0/20:0/18:2(9Z,12Z)); TG(15:0/20:0/18:3(6Z,9Z,12Z)); TG(15:0/20:0/20:2n6); TG(15:0/20:0/20:3n6); TG(15:0/20:0/20:4(5Z,8Z,11Z,14Z)); TG(15:0/20:0/22:2(13Z,16Z)); TG(15:0/20:0/22:4(7Z,10Z,13Z,16Z)); TG(15:0/20:0/22:5(4Z,7Z,10Z,13Z,16Z)); TG(15:0/20:0/18:3(9Z,12Z,15Z)); TG(15:0/20:0/18:4(6Z,9Z,12Z,15Z)); TG(15:0/20:0/20:4(8Z,11Z,14Z,17Z)); TG(15:0/20:0/20:5(5Z,8Z,11Z,14Z,17Z)); TG(15:0/20:0/22:5(7Z,10Z,13Z,16Z,19Z)); TG(15:0/20:0/22:6(4Z,7Z,10Z,13Z,16Z,19Z)); TG(15:0/20:0/O-18:0); TG(15:0/22:0/15:0); TG(15:0/22:0/16:0); TG(15:0/22:0/18:0); TG(15:0/22:0/20:0); TG(15:0/22:0/22:0); TG(15:0/22:0/24:0); TG(15:0/22:0/14:1(9Z)); TG(15:0/22:0/16:1(9Z)); TG(15:0/22:0/18:1(11Z)); TG(15:0/22:0/18:1(9Z)); TG(15:0/22:0/20:1(11Z)); TG(15:0/22:0/20:3(5Z,8Z,11Z)); TG(15:0/22:0/22:1(13Z)); TG(15:0/22:0/24:1(15Z)); TG(15:0/22:0/18:2(9Z,12Z)); TG(15:0/22:0/18:3(6Z,9Z,12Z)); TG(15:0/22:0/20:2n6); TG(15:0/22:0/20:3n6); TG(15:0/22:0/20:4(5Z,8Z,11Z,14Z)); TG(15:0/22:0/22:2(13Z,16Z)); TG(15:0/22:0/22:4(7Z,10Z,13Z,16Z)); TG(15:0/22:0/22:5(4Z,7Z,10Z,13Z,16Z)); TG(15:0/22:0/18:3(9Z,12Z,15Z)); TG(15:0/22:0/18:4(6Z,9Z,12Z,15Z)); TG(15:0/22:0/20:4(8Z,11Z,14Z,17Z)); TG(15:0/22:0/20:5(5Z,8Z,11Z,14Z,17Z)); TG(15:0/22:0/22:5(7Z,10Z,13Z,16Z,19Z)); TG(15:0/22:0/22:6(4Z,7Z,10Z,13Z,16Z,19Z)); TG(15:0/22:0/O-18:0); TG(15:0/24:0/15:0); TG(15:0/24:0/16:0); TG(15:0/24:0/18:0); TG(15:0/24:0/20:0); TG(15:0/24:0/22:0); TG(15:0/24:0/24:0); TG(15:0/24:0/14:1(9Z)); TG(15:0/24:0/16:1(9Z)); TG(15:0/24:0/18:1(11Z)); TG(15:0/24:0/18:1(9Z)); TG(15:0/24:0/20:1(11Z)); TG(15:0/24:0/20:3(5Z,8Z,11Z)); TG(15:0/24:0/22:1(13Z)); TG(15:0/24:0/24:1(15Z)); TG(15:0/24:0/18:2(9Z,12Z)); TG(15:0/24:0/18:3(6Z,9Z,12Z)); TG(15:0/24:0/20:2n6); TG(15:0/24:0/20:3n6); TG(15:0/24:0/20:4(5Z,8Z,11Z,14Z)); TG(15:0/24:0/22:2(13Z,16Z)); TG(15:0/24:0/22:4(7Z,10Z,13Z,16Z)); TG(15:0/24:0/22:5(4Z,7Z,10Z,13Z,16Z)); TG(15:0/24:0/18:3(9Z,12Z,15Z)); TG(15:0/24:0/18:4(6Z,9Z,12Z,15Z)); TG(15:0/24:0/20:4(8Z,11Z,14Z,17Z)); TG(15:0/24:0/20:5(5Z,8Z,11Z,14Z,17Z)); TG(15:0/24:0/22:5(7Z,10Z,13Z,16Z,19Z)); TG(15:0/24:0/22:6(4Z,7Z,10Z,13Z,16Z,19Z)); TG(15:0/24:0/O-18:0); TG(15:0/14:1(9Z)/15:0); TG(15:0/14:1(9Z)/16:0); TG(15:0/14:1(9Z)/18:0); TG(15:0/14:1(9Z)/20:0); TG(15:0/14:1(9Z)/22:0); TG(15:0/14:1(9Z)/24:0); TG(15:0/14:1(9Z)/14:1(9Z)); TG(15:0/14:1(9Z)/16:1(9Z)); TG(15:0/14:1(9Z)/18:1(11Z)); TG(15:0/14:1(9Z)/18:1(9Z)); TG(15:0/14:1(9Z)/20:1(11Z)); TG(15:0/14:1(9Z)/20:3(5Z,8Z,11Z)); TG(15:0/14:1(9Z)/22:1(13Z)); TG(15:0/14:1(9Z)/24:1(15Z)); TG(15:0/14:1(9Z)/18:2(9Z,12Z)); TG(15:0/14:1(9Z)/18:3(6Z,9Z,12Z)); TG(15:0/14:1(9Z)/20:2n6); TG(15:0/14:1(9Z)/20:3n6); TG(15:0/14:1(9Z)/20:4(5Z,8Z,11Z,14Z)); TG(15:0/14:1(9Z)/22:2(13Z,16Z)); TG(15:0/14:1(9Z)/22:4(7Z,10Z,13Z,16Z)); TG(15:0/14:1(9Z)/22:5(4Z,7Z,10Z,13Z,16Z)); TG(15:0/14:1(9Z)/18:3(9Z,12Z,15Z)); TG(15:0/14:1(9Z)/18:4(6Z,9Z,12Z,15Z)); TG(15:0/14:1(9Z)/20:4(8Z,11Z,14Z,17Z)); TG(15:0/14:1(9Z)/20:5(5Z,8Z,11Z,14Z,17Z)); TG(15:0/14:1(9Z)/22:5(7Z,10Z,13Z,16Z,19Z)); TG(15:0/14:1(9Z)/22:6(4Z,7Z,10Z,13Z,16Z,19Z)); TG(15:0/14:1(9Z)/O-18:0); TG(15:0/16:1(9Z)/15:0); TG(15:0/16:1(9Z)/16:0); TG(15:0/16:1(9Z)/18:0); TG(15:0/16:1(9Z)/20:0); TG(15:0/16:1(9Z)/22:0); TG(15:0/16:1(9Z)/24:0); TG(15:0/16:1(9Z)/14:1(9Z)); TG(15:0/16:1(9Z)/16:1(9Z)); TG(15:0/16:1(9Z)/18:1(11Z)); TG(15:0/16:1(9Z)/18:1(9Z)); TG(15:0/16:1(9Z)/20:1(11Z)); TG(15:0/16:1(9Z)/20:3(5Z,8Z,11Z)); TG(15:0/16:1(9Z)/22:1(13Z)); TG(15:0/16:1(9Z)/24:1(15Z)); TG(15:0/16:1(9Z)/18:2(9Z,12Z)); TG(15:0/16:1(9Z)/18:3(6Z,9Z,12Z)); TG(15:0/16:1(9Z)/20:2n6); TG(15:0/16:1(9Z)/20:3n6); TG(15:0/16:1(9Z)/20:4(5Z,8Z,11Z,14Z)); TG(15:0/16:1(9Z)/22:2(13Z,16Z)); TG(15:0/16:1(9Z)/22:4(7Z,10Z,13Z,16Z)); TG(15:0/16:1(9Z)/22:5(4Z,7Z,10Z,13Z,16Z)); TG(15:0/16:1(9Z)/18:3(9Z,12Z,15Z)); TG(15:0/16:1(9Z)/18:4(6Z,9Z,12Z,15Z)); TG(15:0/16:1(9Z)/20:4(8Z,11Z,14Z,17Z)); TG(15:0/16:1(9Z)/20:5(5Z,8Z,11Z,14Z,17Z)); TG(15:0/16:1(9Z)/22:5(7Z,10Z,13Z,16Z,19Z)); TG(15:0/16:1(9Z)/22:6(4Z,7Z,10Z,13Z,16Z,19Z)); TG(15:0/16:1(9Z)/O-18:0); TG(15:0/18:1(11Z)/15:0); TG(15:0/18:1(11Z)/16:0); TG(15:0/18:1(11Z)/18:0); TG(15:0/18:1(11Z)/20:0); TG(15:0/18:1(11Z)/22:0); TG(15:0/18:1(11Z)/24:0); TG(15:0/18:1(11Z)/14:1(9Z)); TG(15:0/18:1(11Z)/16:1(9Z)); TG(15:0/18:1(11Z)/18:1(11Z)); TG(15:0/18:1(11Z)/18:1(9Z)); TG(15:0/18:1(11Z)/20:1(11Z)); TG(15:0/18:1(11Z)/20:3(5Z,8Z,11Z)); TG(15:0/18:1(11Z)/22:1(13Z)); TG(15:0/18:1(11Z)/24:1(15Z)); TG(15:0/18:1(11Z)/18:2(9Z,12Z)); TG(15:0/18:1(11Z)/18:3(6Z,9Z,12Z)); TG(15:0/18:1(11Z)/20:2n6); TG(15:0/18:1(11Z)/20:3n6); TG(15:0/18:1(11Z)/20:4(5Z,8Z,11Z,14Z)); TG(15:0/18:1(11Z)/22:2(13Z,16Z)); TG(15:0/18:1(11Z)/22:4(7Z,10Z,13Z,16Z)); TG(15:0/18:1(11Z)/22:5(4Z,7Z,10Z,13Z,16Z)); TG(15:0/18:1(11Z)/18:3(9Z,12Z,15Z)); TG(15:0/18:1(11Z)/18:4(6Z,9Z,12Z,15Z)); TG(15:0/18:1(11Z)/20:4(8Z,11Z,14Z,17Z)); TG(15:0/18:1(11Z)/20:5(5Z,8Z,11Z,14Z,17Z)); TG(15:0/18:1(11Z)/22:5(7Z,10Z,13Z,16Z,19Z)); TG(15:0/18:1(11Z)/22:6(4Z,7Z,10Z,13Z,16Z,19Z)); TG(15:0/18:1(11Z)/O-18:0); TG(15:0/18:1(9Z)/15:0); TG(15:0/18:1(9Z)/18:0); TG(15:0/18:1(9Z)/20:0); TG(15:0/18:1(9Z)/22:0); TG(15:0/18:1(9Z)/24:0); TG(15:0/18:1(9Z)/14:1(9Z)); TG(15:0/18:1(9Z)/18:1(11Z)); TG(15:0/18:1(9Z)/20:1(11Z)); TG(15:0/18:1(9Z)/20:3(5Z,8Z,11Z)); TG(15:0/18:1(9Z)/22:1(13Z)); TG(15:0/18:1(9Z)/24:1(15Z)); TG(15:0/18:1(9Z)/18:3(6Z,9Z,12Z)); TG(15:0/18:1(9Z)/20:2n6); TG(15:0/18:1(9Z)/20:3n6); TG(15:0/18:1(9Z)/20:4(5Z,8Z,11Z,14Z)); TG(15:0/18:1(9Z)/22:2(13Z,16Z)); TG(15:0/18:1(9Z)/22:4(7Z,10Z,13Z,16Z)); TG(15:0/18:1(9Z)/22:5(4Z,7Z,10Z,13Z,16Z)); TG(15:0/18:1(9Z)/18:4(6Z,9Z,12Z,15Z)); TG(15:0/18:1(9Z)/20:4(8Z,11Z,14Z,17Z)); TG(15:0/18:1(9Z)/20:5(5Z,8Z,11Z,14Z,17Z)); TG(15:0/18:1(9Z)/22:5(7Z,10Z,13Z,16Z,19Z)); TG(15:0/18:1(9Z)/22:6(4Z,7Z,10Z,13Z,16Z,19Z)); TG(15:0/18:1(9Z)/O-18:0); TG(15:0/20:1(11Z)/15:0); TG(15:0/20:1(11Z)/16:0); TG(15:0/20:1(11Z)/18:0); TG(15:0/20:1(11Z)/20:0); TG(15:0/20:1(11Z)/22:0); TG(15:0/20:1(11Z)/24:0); TG(15:0/20:1(11Z)/14:1(9Z)); TG(15:0/20:1(11Z)/16:1(9Z)); TG(15:0/20:1(11Z)/18:1(11Z)); TG(15:0/20:1(11Z)/18:1(9Z)); TG(15:0/20:1(11Z)/20:1(11Z)); TG(15:0/20:1(11Z)/20:3(5Z,8Z,11Z)); TG(15:0/20:1(11Z)/22:1(13Z)); TG(15:0/20:1(11Z)/24:1(15Z)); TG(15:0/20:1(11Z)/18:2(9Z,12Z)); TG(15:0/20:1(11Z)/18:3(6Z,9Z,12Z)); TG(15:0/20:1(11Z)/20:2n6); TG(15:0/20:1(11Z)/20:3n6); TG(15:0/20:1(11Z)/20:4(5Z,8Z,11Z,14Z)); TG(15:0/20:1(11Z)/22:2(13Z,16Z)); TG(15:0/20:1(11Z)/22:4(7Z,10Z,13Z,16Z)); TG(15:0/20:1(11Z)/22:5(4Z,7Z,10Z,13Z,16Z)); TG(15:0/20:1(11Z)/18:3(9Z,12Z,15Z)); TG(15:0/20:1(11Z)/18:4(6Z,9Z,12Z,15Z)); TG(15:0/20:1(11Z)/20:4(8Z,11Z,14Z,17Z)); TG(15:0/20:1(11Z)/20:5(5Z,8Z,11Z,14Z,17Z)); TG(15:0/20:1(11Z)/22:5(7Z,10Z,13Z,16Z,19Z)); TG(15:0/20:1(11Z)/22:6(4Z,7Z,10Z,13Z,16Z,19Z)); TG(15:0/20:1(11Z)/O-18:0); TG(15:0/20:3(5Z,8Z,11Z)/15:0); TG(15:0/20:3(5Z,8Z,11Z)/16:0); TG(15:0/20:3(5Z,8Z,11Z)/18:0); TG(15:0/20:3(5Z,8Z,11Z)/20:0); TG(15:0/20:3(5Z,8Z,11Z)/22:0); TG(15:0/20:3(5Z,8Z,11Z)/24:0); TG(15:0/20:3(5Z,8Z,11Z)/14:1(9Z)); TG(15:0/20:3(5Z,8Z,11Z)/16:1(9Z)); TG(15:0/20:3(5Z,8Z,11Z)/18:1(11Z)); TG(15:0/20:3(5Z,8Z,11Z)/18:1(9Z)); TG(15:0/20:3(5Z,8Z,11Z)/20:1(11Z)); TG(15:0/20:3(5Z,8Z,11Z)/20:3(5Z,8Z,11Z)); TG(15:0/20:3(5Z,8Z,11Z)/22:1(13Z)); TG(15:0/20:3(5Z,8Z,11Z)/24:1(15Z)); TG(15:0/20:3(5Z,8Z,11Z)/18:2(9Z,12Z)); TG(15:0/20:3(5Z,8Z,11Z)/18:3(6Z,9Z,12Z)); TG(15:0/20:3(5Z,8Z,11Z)/20:2n6); TG(15:0/20:3(5Z,8Z,11Z)/20:3n6); TG(15:0/20:3(5Z,8Z,11Z)/20:4(5Z,8Z,11Z,14Z)); TG(15:0/20:3(5Z,8Z,11Z)/22:2(13Z,16Z)); TG(15:0/20:3(5Z,8Z,11Z)/22:4(7Z,10Z,13Z,16Z)); TG(15:0/20:3(5Z,8Z,11Z)/22:5(4Z,7Z,10Z,13Z,16Z)); TG(15:0/20:3(5Z,8Z,11Z)/18:3(9Z,12Z,15Z)); TG(15:0/20:3(5Z,8Z,11Z)/18:4(6Z,9Z,12Z,15Z)); TG(15:0/20:3(5Z,8Z,11Z)/20:4(8Z,11Z,14Z,17Z)); TG(15:0/20:3(5Z,8Z,11Z)/20:5(5Z,8Z,11Z,14Z,17Z)); TG(15:0/20:3(5Z,8Z,11Z)/22:5(7Z,10Z,13Z,16Z,19Z)); TG(15:0/20:3(5Z,8Z,11Z)/22:6(4Z,7Z,10Z,13Z,16Z,19Z)); TG(15:0/20:3(5Z,8Z,11Z)/O-18:0); TG(15:0/22:1(13Z)/15:0); TG(15:0/22:1(13Z)/16:0); TG(15:0/22:1(13Z)/18:0); TG(15:0/22:1(13Z)/20:0); TG(15:0/22:1(13Z)/22:0); TG(15:0/22:1(13Z)/24:0); TG(15:0/22:1(13Z)/14:1(9Z)); TG(15:0/22:1(13Z)/16:1(9Z)); TG(15:0/22:1(13Z)/18:1(11Z)); TG(15:0/22:1(13Z)/18:1(9Z)); TG(15:0/22:1(13Z)/20:1(11Z)); TG(15:0/22:1(13Z)/20:3(5Z,8Z,11Z)); TG(15:0/22:1(13Z)/22:1(13Z)); TG(15:0/22:1(13Z)/24:1(15Z)); TG(15:0/22:1(13Z)/18:2(9Z,12Z)); TG(15:0/22:1(13Z)/18:3(6Z,9Z,12Z)); TG(15:0/22:1(13Z)/20:2n6); TG(15:0/22:1(13Z)/20:3n6); TG(15:0/22:1(13Z)/20:4(5Z,8Z,11Z,14Z)); TG(15:0/22:1(13Z)/22:2(13Z,16Z)); TG(15:0/22:1(13Z)/22:4(7Z,10Z,13Z,16Z)); TG(15:0/22:1(13Z)/22:5(4Z,7Z,10Z,13Z,16Z)); TG(15:0/22:1(13Z)/18:3(9Z,12Z,15Z)); TG(15:0/22:1(13Z)/18:4(6Z,9Z,12Z,15Z)); TG(15:0/22:1(13Z)/20:4(8Z,11Z,14Z,17Z)); TG(15:0/22:1(13Z)/20:5(5Z,8Z,11Z,14Z,17Z)); TG(15:0/22:1(13Z)/22:5(7Z,10Z,13Z,16Z,19Z)); TG(15:0/22:1(13Z)/22:6(4Z,7Z,10Z,13Z,16Z,19Z)); TG(15:0/22:1(13Z)/O-18:0); TG(15:0/24:1(15Z)/15:0); TG(15:0/24:1(15Z)/16:0); TG(15:0/24:1(15Z)/18:0); TG(15:0/24:1(15Z)/20:0); TG(15:0/24:1(15Z)/22:0); TG(15:0/24:1(15Z)/24:0); TG(15:0/24:1(15Z)/14:1(9Z)); TG(15:0/24:1(15Z)/16:1(9Z)); TG(15:0/24:1(15Z)/18:1(11Z)); TG(15:0/24:1(15Z)/18:1(9Z)); TG(15:0/24:1(15Z)/20:1(11Z)); TG(15:0/24:1(15Z)/20:3(5Z,8Z,11Z)); TG(15:0/24:1(15Z)/22:1(13Z)); TG(15:0/24:1(15Z)/24:1(15Z)); TG(15:0/24:1(15Z)/18:2(9Z,12Z)); TG(15:0/24:1(15Z)/18:3(6Z,9Z,12Z)); TG(15:0/24:1(15Z)/20:2n6); TG(15:0/24:1(15Z)/20:3n6); TG(15:0/24:1(15Z)/20:4(5Z,8Z,11Z,14Z)); TG(15:0/24:1(15Z)/22:2(13Z,16Z)); TG(15:0/24:1(15Z)/22:4(7Z,10Z,13Z,16Z)); TG(15:0/24:1(15Z)/22:5(4Z,7Z,10Z,13Z,16Z)); TG(15:0/24:1(15Z)/18:3(9Z,12Z,15Z)); TG(15:0/24:1(15Z)/18:4(6Z,9Z,12Z,15Z)); TG(15:0/24:1(15Z)/20:4(8Z,11Z,14Z,17Z)); TG(15:0/24:1(15Z)/20:5(5Z,8Z,11Z,14Z,17Z)); TG(15:0/24:1(15Z)/22:5(7Z,10Z,13Z,16Z,19Z)); TG(15:0/24:1(15Z)/22:6(4Z,7Z,10Z,13Z,16Z,19Z)); TG(15:0/24:1(15Z)/O-18:0); TG(15:0/18:2(9Z,12Z)/15:0); TG(15:0/18:2(9Z,12Z)/18:0); TG(15:0/18:2(9Z,12Z)/20:0); TG(15:0/18:2(9Z,12Z)/22:0); TG(15:0/18:2(9Z,12Z)/24:0); TG(15:0/18:2(9Z,12Z)/14:1(9Z)); TG(15:0/18:2(9Z,12Z)/16:1(9Z)); TG(15:0/18:2(9Z,12Z)/18:1(11Z)); TG(15:0/18:2(9Z,12Z)/18:1(9Z)); TG(15:0/18:2(9Z,12Z)/20:1(11Z)); TG(15:0/18:2(9Z,12Z)/20:3(5Z,8Z,11Z)); TG(15:0/18:2(9Z,12Z)/22:1(13Z)); TG(15:0/18:2(9Z,12Z)/24:1(15Z)); TG(15:0/18:2(9Z,12Z)/18:3(6Z,9Z,12Z)); TG(15:0/18:2(9Z,12Z)/20:2n6); TG(15:0/18:2(9Z,12Z)/20:3n6); TG(15:0/18:2(9Z,12Z)/20:4(5Z,8Z,11Z,14Z)); TG(15:0/18:2(9Z,12Z)/22:2(13Z,16Z)); TG(15:0/18:2(9Z,12Z)/22:4(7Z,10Z,13Z,16Z)); TG(15:0/18:2(9Z,12Z)/22:5(4Z,7Z,10Z,13Z,16Z)); TG(15:0/18:2(9Z,12Z)/18:3(9Z,12Z,15Z)); TG(15:0/18:2(9Z,12Z)/18:4(6Z,9Z,12Z,15Z)); TG(15:0/18:2(9Z,12Z)/20:4(8Z,11Z,14Z,17Z)); TG(15:0/18:2(9Z,12Z)/20:5(5Z,8Z,11Z,14Z,17Z)); TG(15:0/18:2(9Z,12Z)/22:5(7Z,10Z,13Z,16Z,19Z)); TG(15:0/18:2(9Z,12Z)/22:6(4Z,7Z,10Z,13Z,16Z,19Z)); TG(15:0/18:2(9Z,12Z)/O-18:0); TG(15:0/18:3(6Z,9Z,12Z)/15:0); TG(15:0/18:3(6Z,9Z,12Z)/16:0); TG(15:0/18:3(6Z,9Z,12Z)/18:0); TG(15:0/18:3(6Z,9Z,12Z)/20:0); TG(15:0/18:3(6Z,9Z,12Z)/22:0); TG(15:0/18:3(6Z,9Z,12Z)/24:0); TG(15:0/18:3(6Z,9Z,12Z)/14:1(9Z)); TG(15:0/18:3(6Z,9Z,12Z)/16:1(9Z)); TG(15:0/18:3(6Z,9Z,12Z)/18:1(11Z)); TG(15:0/18:3(6Z,9Z,12Z)/18:1(9Z)); TG(15:0/18:3(6Z,9Z,12Z)/20:1(11Z)); TG(15:0/18:3(6Z,9Z,12Z)/20:3(5Z,8Z,11Z)); TG(15:0/18:3(6Z,9Z,12Z)/22:1(13Z)); TG(15:0/18:3(6Z,9Z,12Z)/24:1(15Z)); TG(15:0/18:3(6Z,9Z,12Z)/18:2(9Z,12Z)); TG(15:0/18:3(6Z,9Z,12Z)/18:3(6Z,9Z,12Z)); TG(15:0/18:3(6Z,9Z,12Z)/20:2n6); TG(15:0/18:3(6Z,9Z,12Z)/20:3n6); TG(15:0/18:3(6Z,9Z,12Z)/20:4(5Z,8Z,11Z,14Z)); TG(15:0/18:3(6Z,9Z,12Z)/22:2(13Z,16Z)); TG(15:0/18:3(6Z,9Z,12Z)/22:4(7Z,10Z,13Z,16Z)); TG(15:0/18:3(6Z,9Z,12Z)/22:5(4Z,7Z,10Z,13Z,16Z)); TG(15:0/18:3(6Z,9Z,12Z)/18:3(9Z,12Z,15Z)); TG(15:0/18:3(6Z,9Z,12Z)/18:4(6Z,9Z,12Z,15Z)); TG(15:0/18:3(6Z,9Z,12Z)/20:4(8Z,11Z,14Z,17Z)); TG(15:0/18:3(6Z,9Z,12Z)/20:5(5Z,8Z,11Z,14Z,17Z)); TG(15:0/18:3(6Z,9Z,12Z)/22:5(7Z,10Z,13Z,16Z,19Z)); TG(15:0/18:3(6Z,9Z,12Z)/22:6(4Z,7Z,10Z,13Z,16Z,19Z)); TG(15:0/18:3(6Z,9Z,12Z)/O-18:0); TG(15:0/20:2n6/15:0); TG(15:0/20:2n6/16:0); TG(15:0/20:2n6/18:0); TG(15:0/20:2n6/20:0); TG(15:0/20:2n6/22:0); TG(15:0/20:2n6/24:0); TG(15:0/20:2n6/14:1(9Z)); TG(15:0/20:2n6/16:1(9Z)); TG(15:0/20:2n6/18:1(11Z)); TG(15:0/20:2n6/18:1(9Z)); TG(15:0/20:2n6/20:1(11Z)); TG(15:0/20:2n6/20:3(5Z,8Z,11Z)); TG(15:0/20:2n6/22:1(13Z)); TG(15:0/20:2n6/24:1(15Z)); TG(15:0/20:2n6/18:2(9Z,12Z)); TG(15:0/20:2n6/18:3(6Z,9Z,12Z)); TG(15:0/20:2n6/20:2n6); TG(15:0/20:2n6/20:3n6); TG(15:0/20:2n6/20:4(5Z,8Z,11Z,14Z)); TG(15:0/20:2n6/22:2(13Z,16Z)); TG(15:0/20:2n6/22:4(7Z,10Z,13Z,16Z)); TG(15:0/20:2n6/22:5(4Z,7Z,10Z,13Z,16Z)); TG(15:0/20:2n6/18:3(9Z,12Z,15Z)); TG(15:0/20:2n6/18:4(6Z,9Z,12Z,15Z)); TG(15:0/20:2n6/20:4(8Z,11Z,14Z,17Z)); TG(15:0/20:2n6/20:5(5Z,8Z,11Z,14Z,17Z)); TG(15:0/20:2n6/22:5(7Z,10Z,13Z,16Z,19Z)); TG(15:0/20:2n6/22:6(4Z,7Z,10Z,13Z,16Z,19Z)); TG(15:0/20:2n6/O-18:0); TG(15:0/20:3n6/15:0); TG(15:0/20:3n6/16:0); TG(15:0/20:3n6/18:0); TG(15:0/20:3n6/20:0); TG(15:0/20:3n6/22:0); TG(15:0/20:3n6/24:0); TG(15:0/20:3n6/14:1(9Z)); TG(15:0/20:3n6/16:1(9Z)); TG(15:0/20:3n6/18:1(11Z)); TG(15:0/20:3n6/18:1(9Z)); TG(15:0/20:3n6/20:1(11Z)); TG(15:0/20:3n6/20:3(5Z,8Z,11Z)); TG(15:0/20:3n6/22:1(13Z)); TG(15:0/20:3n6/24:1(15Z)); TG(15:0/20:3n6/18:2(9Z,12Z)); TG(15:0/20:3n6/18:3(6Z,9Z,12Z)); TG(15:0/20:3n6/20:2n6); TG(15:0/20:3n6/20:3n6); TG(15:0/20:3n6/20:4(5Z,8Z,11Z,14Z)); TG(15:0/20:3n6/22:2(13Z,16Z)); TG(15:0/20:3n6/22:4(7Z,10Z,13Z,16Z)); TG(15:0/20:3n6/22:5(4Z,7Z,10Z,13Z,16Z)); TG(15:0/20:3n6/18:3(9Z,12Z,15Z)); TG(15:0/20:3n6/18:4(6Z,9Z,12Z,15Z)); TG(15:0/20:3n6/20:4(8Z,11Z,14Z,17Z)); TG(15:0/20:3n6/20:5(5Z,8Z,11Z,14Z,17Z))

Protein: Hormone-sensitive lipase (gene LIPE, UniProt Q05469, HMDBP00531, locus 19q13.2); also called HSL (part 4 of 28)